fatty acid biosynthesis initiation I in Isoalcanivorax pacificus
Subsystem of Alcanivorax-pacificus (paromita98/RECONSTRUCTION-OF-GENOME-SCALE-METABOLIC-MODEL), a genome-scale metabolic model of Isoalcanivorax pacificus. It holds 12 reactions and 12 genes.

1. Acetyl-CoA carbon-dioxide ligase, EC 2.1.3.15
   Acetyl-CoA + carboxybiotin → Malonyl-CoA + BIOT  (cytosol)
   Genes: NZ_CP004387_1_1837628_1838485 and NZ_CP004387_1_2725155_2724217

2. Malonyl-CoA:[acyl-carrier-protein] S-malonyltransferase, EC 2.3.1.86
   Malonyl-CoA + ACP → CoA + Malonyl-acyl-carrierprotein-  (cytosol)
   Genes: NZ_CP004387_1_1498145_1499656 or NZ_CP004387_1_2578796_2577306 or NZ_CP004387_1_4140380_4138749

3. Octanoyl-[acyl-carrier protein]:malonyl-[acyl-carrier-protein] C-acyltransferase (decarboxylating), EC 2.3.1.86
   H+ + Octanoyl-ACP + Malonyl-acyl-carrierprotein- → CO2 + 3-oxodecanoyl-acp + ACP  (cytosol)
   Genes: NZ_CP004387_1_1498145_1499656 or NZ_CP004387_1_1880070_1881305 or NZ_CP004387_1_2578796_2577306 or NZ_CP004387_1_2795694_2796902 or NZ_CP004387_1_4140380_4138749

4. acetyl-CoA:[acyl-carrier-protein] S-acetyltransferase, EC 2.3.1.38
   Acetyl-CoA + ACP ⇌ CoA + Acetyl-ACP  (cytosol)
   Genes: (NZ_CP004387_1_1159617_1162766 or NZ_CP004387_1_1174996_1180008 or NZ_CP004387_1_1179253_1184508) and (NZ_CP004387_1_1170067_1177032 or NZ_CP004387_1_1184903_1192474)

5. Acyl-[acyl-carrier-protein]:malonyl-[acyl-carrier-protein] C-acyltransferase (decarboxylating), EC 2.3.1.86
   H+ + Malonyl-acyl-carrierprotein- + Acetyl-ACP → CO2 + Acetoacetyl-ACP + ACP  (cytosol)
   Genes: NZ_CP004387_1_1498145_1499656 or NZ_CP004387_1_1880070_1881305 or NZ_CP004387_1_2578796_2577306 or NZ_CP004387_1_2795694_2796902 or NZ_CP004387_1_4140380_4138749

6. Tetradecanoyl-[acyl-carrier protein]:malonyl-[acyl-carrier-protein] C-acyltransferase (decarboxylating), EC 2.3.1.86
   H+ + Myristoyl-ACP + Malonyl-acyl-carrierprotein- → CO2 + 3-oxohexadecanoyl-acp + ACP  (cytosol)
   Genes: NZ_CP004387_1_1498145_1499656 or NZ_CP004387_1_1880070_1881305 or NZ_CP004387_1_2578796_2577306 or NZ_CP004387_1_2795694_2796902 or NZ_CP004387_1_4140380_4138749

7. dodecanoyl-[acyl-carrier-protein]:malonyl-[acyl-carrier-protein] C-acyltransferase (decarboxylating), EC 2.3.1.86
   H+ + Dodecanoyl-ACP + Malonyl-acyl-carrierprotein- → CO2 + 3-oxotetradecanoyl-acp + ACP  (cytosol)
   Genes: NZ_CP004387_1_1498145_1499656 or NZ_CP004387_1_1880070_1881305 or NZ_CP004387_1_2578796_2577306 or NZ_CP004387_1_2795694_2796902 or NZ_CP004387_1_4140380_4138749

8. butyryl-[acyl-carrier protein]:malonyl-[acyl-carrier-protein] C-acyltransferase (decarboxylating), EC 2.3.1.86
   H+ + Butyryl-ACP + Malonyl-acyl-carrierprotein- → CO2 + 3-Oxohexanoyl-[acp] + ACP  (cytosol)
   Genes: NZ_CP004387_1_1498145_1499656 or NZ_CP004387_1_1880070_1881305 or NZ_CP004387_1_2578796_2577306 or NZ_CP004387_1_2795694_2796902 or NZ_CP004387_1_4140380_4138749

9. Decanoyl-[acyl-carrier protein]:malonyl-[acyl-carrier-protein] C-acyltransferase (decarboxylating), EC 2.3.1.86
   H+ + Decanoyl-ACP + Malonyl-acyl-carrierprotein- → CO2 + 3-oxododecanoyl-acp + ACP  (cytosol)
   Genes: NZ_CP004387_1_1498145_1499656 or NZ_CP004387_1_1880070_1881305 or NZ_CP004387_1_2578796_2577306 or NZ_CP004387_1_2795694_2796902 or NZ_CP004387_1_4140380_4138749

10. hexanoyl-[acyl-carrier protein]:malonyl-[acyl-carrier-protein] C-acyltransferase (decarboxylating), EC 2.3.1.86
   H+ + Hexanoyl-ACP + Malonyl-acyl-carrierprotein- → CO2 + 3-oxooctanoyl-acp + ACP  (cytosol)
   Genes: NZ_CP004387_1_1498145_1499656 or NZ_CP004387_1_1880070_1881305 or NZ_CP004387_1_2578796_2577306 or NZ_CP004387_1_2795694_2796902 or NZ_CP004387_1_4140380_4138749

11. beta-ketoacyl-ACP synthase (2), EC 2.3.1.180
   H+ + Acetyl-CoA + Malonyl-acyl-carrierprotein- → CO2 + CoA + Acetoacetyl-ACP  (cytosol)

12. Acetyl-CoA:carbon-dioxide ligase (ADP-forming), EC 2.1.3.15
   Acetyl-CoA + Carboxybiotin-carboxyl-carrier protein → Malonyl-CoA + Holo-[carboxylase]  (cytosol)
   Genes: NZ_CP004387_1_1837628_1838485 and NZ_CP004387_1_2725155_2724217